One subsystem of Lactobacillus coleohominis 101-4-CHN (Tjmoutinho/Lactobacillus), a genome-scale metabolic model of Limosilactobacillus coleohominis: 8 reactions and 9 genes.
The model file names no subsystems; reactions are grouped by the subsystem or pathway that their identifiers have in BiGG, VMH, KEGG or MetaCyc, so a group may be only a fragment of its pathway.

reaction | equation | compartment | EC | gene rule | PMID
Succinate-semialdehyde:NADP+ oxidoreductase | H2O + NADP + 4-Oxobutanoate → NADPH + Succinate + 2 H+ | cytosol | 1.2.1.16, 1.2.1.79 | 575594_._3_._peg_._1616 | -
N-Acetyl-L-aspartate amidohydrolase | H2O + N-Acetyl-L-aspartate ⇌ Acetate + L-Aspartate | cytosol | 3.5.1.15 | 575594_._3_._peg_._1286 | -
L-Aspartate:ammonia ligase (AMP-forming) | ATP + NH3 + L-Aspartate → PPi + AMP + 2 H+ + L-Asparagine | cytosol | 6.3.1.1, 6.3.5.4 | 575594_._3_._peg_._1416 | -
Succinate-semialdehyde:NAD+ oxidoreductase | H2O + NAD + 4-Oxobutanoate → NADH + Succinate + 2 H+ | cytosol | 1.2.1.16, 1.2.1.24 | 575594_._3_._peg_._1616 | -
L-Glutamate:ammonia ligase (ADP-forming) | ATP + NH3 + L-Glutamate → ADP + Phosphate + L-Glutamine + H+ | cytosol | 6.3.1.2 | 575594_._3_._peg_._812 or 575594_._3_._peg_._813 | -
Carbon-dioxide:ammonia ligase (ADP-forming,carbamate-phosphorylating) | H2O + 2 ATP + CO2 + NH3 ⇌ 2 ADP + Phosphate + 3 H+ + Carbamoylphosphate | cytosol | 6.3.4.16, 6.3.4.16- | 575594_._3_._peg_._1457 | -
L-glutamate 1-carboxy-lyase (4-aminobutanoate-forming) | L-Glutamate + H+ → CO2 + GABA | cytosol | 4.1.1.15 | 575594_._3_._peg_._1651 or 575594_._3_._peg_._1656 or 575594_._3_._peg_._1657 | -
L-Aspartate ammonia-lyase | NH3 + Fumarate → L-Aspartate | cytosol | 3.5.1.38, 4.3.1.1 | - | -

Genes: 575594_._3_._peg_._1616, 575594_._3_._peg_._1286, 575594_._3_._peg_._1416, 575594_._3_._peg_._812, 575594_._3_._peg_._813, 575594_._3_._peg_._1457, 575594_._3_._peg_._1651, 575594_._3_._peg_._1656, 575594_._3_._peg_._1657

Subsystem: Alanine, aspartate and glutamate metabolism